Exchange and demand reactions in Pseudomonas aeruginosa
Subsystem of Pseudomonas_aeruginosa_BLD14_SEED_model (liaochen1988/Source_code_for_Pseudomonas_Metabolomics_Paper), a genome-scale metabolic model of Pseudomonas aeruginosa. It holds 93 reactions.

Boundary reactions, extracellular_0, both ways: H+; Fumarate; Urea; Succinate; L-methionine R-oxide; Pb; Glycine; PPi; Salicin; L-Proline; Na+; Cd2+; Cbl; L-Lysine; Cadaverine; GLUM; D-Fructose; H2O; L-Glutamate; Ubiquinone-8; Ubiquinol-8; Cu2+; Glycerol-3-phosphate; D-Mannitol; (R)-3-Hydroxybutanoate; NH3; L-Arginine; Ornithine; hexanesulfonate; Malonate; Maltose; Nicotinamide ribonucleotide; Glycerol; GABA; L-Methionine; Zn2+; Palmitate; L-Histidine; Sucrose; ethanesulfonate; Dulcose; Taurine; D-Serine; Spermidine; L-Serine; D-Methionine; N-Acetyl-D-glucosamine; L-Alanine; Ursin; Putrescine; XAN; Allantoin; Sorbitol; D-Alanine; Cytosine; Mg; K+; D-Mannose; Thiamin; L-Lactate; Isethionate; butanesulfonate; Phosphate; L-Tryptophan; Sulfate; fe3; Myristic acid; Mn2+; Co2+; L-Methionine S-oxide; Hg2+; Aminoethanol; L-Cysteate; D-Glucose; MOPS; TRHL; HYXN; Sulfoacetate; H2S2O3; L-Tyrosine; O2; Choline; methanesulfonate; Uracil; ocdca; L-Phenylalanine; L-Malate; CO2; Cl-; Ca2+; 4-Hydroxy-benzylalcohol.
Boundary reactions, cytosol_0, both ways: glycogen(n-1); Biomass.